Path2Models BMID000000142592: Glutathione metabolism
Organism: Leuconostoc carnosum (strain JB16)
7 reactions and 8 genes.
The model assigns no subsystems; reactions are grouped by the KEGG pathway of their KEGG reaction, so a group may be only a fragment of its pathway. Arrows are two-way because the pipeline did not curate directions.

1. 6-phospho-D-gluconate:NADP+ 2-oxidoreductase (decarboxylating) (MNXR2793_i), EC 1.1.1.-, 1.1.1.44
   CO(2) + D-ribulose 5-phosphate(2-) + NADPH ⇌ 6-phosphonatooxy-D-gluconate + NADP(+)  (intracellular)
   Genes: C270_03815 or C270_05730

2. D-glucose-6-phosphate:NADP+ 1-oxidoreductase (MNXR2456_i), EC 1.1.1.49
   H(+) + 6-O-phosphono-D-glucono-1,5-lactone + NADPH ⇌ NADP(+) + beta-D-glucose 6-phosphate(2-)  (intracellular)
   Genes: C270_07405

3. glutathione:NADP+ oxidoreductase (MNXR2826_i), EC 1.6.4.2, 1.8.1.7
   H(+) + glutathione disulfide(2-) + NADPH ⇌ NADP(+) + 2 glutathione  (intracellular)
   Genes: C270_07300 or C270_07966

4. glutathione:hydrogen-peroxide oxidoreductase (MNXR2828_i), EC 1.11.1.9
   hydrogen peroxide + 2 glutathione ⇌ glutathione disulfide(2-) + 2 H2O  (intracellular)
   Genes: C270_03810

5. R04951 (MNXR15854_i), EC 3.4.11.1, 3.4.11.2, 3.4.11.23, 3.4.13.-
   H2O + R-S-Cysteinylglycine ⇌ S-alkyl-L-cysteine + glycine  (intracellular)
   Genes: C270_05830

6. L-cysteinylglycine dipeptidase (MNXR718_i), EC 3.4.11.1, 3.4.11.2, 3.4.11.23, 3.4.13.-, 3.4.13.18, 3.4.13.3
   H2O + L-cysteinylglycine ⇌ glycine + L-cysteine zwitterion  (intracellular)
   Genes: C270_05830

7. L-glutamate:L-cysteine gamma-ligase (ADP-forming) (MNXR32879_i), EC 6.3.2.2
   H(+) + L-gamma-glutamyl-L-cysteinate(1-) + ADP + phosphate ⇌ ATP + L-cysteine zwitterion + L-glutamate  (intracellular)
   Genes: C270_07705